Phosphotransferase system (PTS) - Methylobacterium sp. NI91
KEGG pathway meni02060
Organism: Methylobacterium sp. NI91 (Prokaryotes > Bacteria > Alphaproteobacteria > Methylobacterium)
Genes are placed on KEGG's reference pathway by orthology. The organism may not use every step.
Class: Environmental Information Processing > Membrane transport

The phosphoenolpyruvate (PEP)-dependent phosphotransferase system (PTS) is a major mechanism used by bacteria for uptake of carbohydrates, particularly hexoses, hexitols, and disaccharides, where the source of energy is from PEP. The PTS consists of two general components, enzyme I (EI) and histidine phosphocarrier protein (HPr), and of membrane-bound sugar specific permeases (enzymes II). Each enzyme II (EII) complex consists of one or two hydrophobic integral membrane domains (domains C and D) and two hydrophilic domains (domains A and B). EII complexes may exist as distinct proteins or as a single multidomain protein. The PTS catalyzes the uptake of carbohydrates and their conversion into their respective phosphoesters during transport. There are four successive phosphoryl transfers in the PTS. Initial autophosphorylation of EI, using PEP as a substrate, is followed by transfer of the phosphoryl group from EI to HPr. EIIA catalyzes the self-phosphoryl transfer from HPr after which the phosphoryl group is transferred to histidine or cysteine residues of EIIB. The sugar is transported through the membrane-bound EIIC and is phosphorylated by the appropriate sugar-specific EIIB.

[Interactions and regulation (reference wiring, genes placed by orthology)]
- GU700_05175 [ptsH] activates GU700_05180 [manXa] by phosphorylation.
- GU700_05180 [manXa] is linked to D-Mannose 6-phosphate (relation type not given).
- D-Mannose is linked to GU700_05180 [manXa] (relation type not given).
- ptsP/GU700_05175 [ptsH] activates GU700_05235 [fruA] by phosphorylation.
- pfkB is linked to beta-D-Fructose 1,6-bisphosphate (relation type not given).
- Nitrogen is linked to ptsN/GU700_00965 [ptsN] (relation type not given).

[Genes]
- GU700_00965: PTS transporter subunit EIIA [K02806; EC 2.7.1.-]
- ptsP (GU700_04105): (GenBank) phosphoenolpyruvate--protein phosphotransferase [K08484; EC 2.7.3.9]
- GU700_05175: HPr family phosphocarrier protein [K02784]
- GU700_05180: PTS fructose transporter subunit IIA [K02793; EC 2.7.1.191]
- ptsP (GU700_05225): (GenBank) phosphoenolpyruvate--protein phosphotransferase [K23993; EC 2.7.3.9, 2.7.1.202]
- pfkB (GU700_05230): (GenBank) 1-phosphofructokinase [K00882; EC 2.7.1.56]
- GU700_05235: PTS transporter subunit EIIC [K02770; EC 2.7.1.202]
- ptsN (GU700_11275): (GenBank) PTS IIA-like nitrogen regulatory protein PtsN [K02806; EC 2.7.1.-]

[Compounds on the reference map, across all species]
Pyruvate; D-Glucose; Ascorbate; Phosphoenolpyruvate; Sucrose; D-Glucose 6-phosphate; D-Fructose; D-Galactose; N-Acetyl-D-glucosamine; D-Mannose; Cellobiose; Maltose; Lactose; D-Mannose 6-phosphate; D-Glucosamine; D-Glucosamine 6-phosphate; D-Fructose 1,6-bisphosphate; N-Acetyl-D-glucosamine 6-phosphate; Mannitol; D-Mannitol 1-phosphate; alpha,alpha'-Trehalose 6-phosphate; Nitrogen; D-Sorbitol; alpha,alpha-Trehalose; D-Fructose 1-phosphate; Sorbitol 6-phosphate; D-Galactose 6-phosphate; N-Acetyl-D-galactosamine; Salicin; Sorbose; Chitobiose; Galactitol; D-Glucoside; D-Galactosamine; N-Acetylmuramate; Sorbose 1-phosphate; Maltose 6'-phosphate; 2-Amino-2-deoxy-D-gluconate; 6-Phospho-beta-D-glucosyl-(1,4)-D-glucose; Lactose 6'-phosphate; Arbutin; Arbutin 6-phosphate; Salicin 6-phosphate; Galactitol 1-phosphate; N-Acetyl-D-galactosamine 6-phosphate; D-Galactosamine 6-phosphate; 2-O-(alpha-D-Mannosyl)-D-glycerate; L-Ascorbate 6-phosphate; Fructoselysine; Fructoselysine 6-phosphate; Sucrose 6-phosphate; N-Acetylmuramic acid 6-phosphate; 2-O-(6-Phospho-alpha-mannosyl)-D-glycerate; D-Glucosaminate-6-phosphate; Glucoselysine; Glucoselysine-6-phosphate; N,N'-Diacetylchitobiose 6'-phosphate

[Related pathways]
- Fructose and mannose metabolism
